Fatty Acid Metabolism in Paraprevotella xylaniphila YIT 11841
Subsystem of EMBL GEMs Paraprevotella xylaniphila YIT 11841, a genome-scale metabolic model of Paraprevotella xylaniphila YIT 11841. It holds 7 reactions.
The model file names no subsystems; reactions are grouped by the subsystem or pathway that their identifiers have in BiGG, VMH, KEGG or MetaCyc, so a group may be only a fragment of its pathway.

1. Palmitoyl CoA desaturase  n C160CoA   n C161CoA (DESAT16), EC 1.14.19.1
   H+ + NADPH + O2 + Palmitoyl-CoA (n-C16:0CoA) => 2 H2O + Hexadecenoyl-CoA (n-C16:1CoA) + NADP+  (cytosol)

2. Fatty acid oxidation (tetradecanoate) (FAO1)
   ATP + 7 CoA + 6 FAD + 6 H2O + 6 NAD+ + Tetradecanoate (n-C14:0) => 7 Acetyl-CoA + AMP + 6 FADH2 + 6 H+ + 6 NADH + Diphosphate  (cytosol)

3. FAO10
   ATP + 9 CoA + 7 FAD + 8 H2O + 8 NAD+ + Octadecenoate (n-C18:1) => 9 Acetyl-CoA + AMP + 7 FADH2 + 8 H+ + 8 NADH + Diphosphate  (cytosol)

4. FAO11
   ATP + 8 CoA + 6 FAD + 7 H2O + Hexadecenoate (n-C16:1) + 7 NAD+ => 8 Acetyl-CoA + AMP + 6 FADH2 + 7 H+ + 7 NADH + Diphosphate  (cytosol)

5. PLIPA1E160, EC 3.1.1.32
   H2O + Phosphatidylethanolamine (dihexadecanoyl, n-C16:0) => 2-Acyl-sn-glycero-3-phosphoethanolamine (n-C16:0) + H+ + Hexadecanoate (n-C16:0)  (cytosol)

6. PLIPA1E180, EC 3.1.1.32
   H2O + Phosphatidylethanolamine (dioctadecanoyl, n-C18:0) => 2-Acyl-sn-glycero-3-phosphoethanolamine (n-C18:0) + H+ + Octadecanoate (n-C18:0)  (cytosol)

7. Fatty acid oxidation (octadecanoate) (FAO3)
   ATP + 9 CoA + 8 FAD + 8 H2O + 8 NAD+ + Octadecanoate (n-C18:0) => 9 Acetyl-CoA + AMP + 8 FADH2 + 8 H+ + 8 NADH + Diphosphate  (cytosol)